Path2Models BMID000000141720: Toluene degradation
Organism: Pseudoalteromonas atlantica (strain T6c / ATCC BAA-1087)
7 reactions and 14 genes.
The model assigns no subsystems; reactions are grouped by the KEGG pathway of their KEGG reaction, so a group may be only a fragment of its pathway. Arrows are two-way because the pipeline did not curate directions.

1. 4-cresol:acceptor oxidoreductase (methyl-hydroxylating), EC 1.17.99.1
   4 reduced ferredoxin + 4-hydroxybenzaldehyde ⇌ 4 oxidized ferredoxin + H2O + 4-methylphenol  (intracellular)
   Genes: Patl_1202

2. dienelactone hydrolase, EC 3.1.1.45
   H2O + 3-Chloro-2-methyldienelactone ⇌ H(+) + 3-chloro-2-methyl-maleylacetate  (intracellular)
   Genes: Patl_0207 or Patl_1546

3. dienelactone hydrolase, EC 3.1.1.-, 3.1.1.45
   H2O + 2-chloro-5-methyl-dienelactone ⇌ H(+) + 2-chloro-5-methyl-maleylacetate  (intracellular)
   Genes: Patl_0207 or Patl_1546

4. Toluene,NADPH:oxogen oxidoreductase (3-hydroxylating), EC 1.14.13.-
   H2O + 3-phenylphenol + NADP(+) ⇌ H(+) + dioxygen + NADPH + toluene  (intracellular)
   Genes: Patl_2942

5. R05599, EC 4.2.1.-
   H2O + (E)-2-benzylidenesuccinyl-CoA(5-) ⇌ 2-carboxymethyl-3-hydroxyphenylpropionyl-CoA  (intracellular)
   Genes: MetaCyc_GHGT_324_MONOMER or MetaCyc_GHGT_965_MONOMER or MetaCyc_GHGT_1399_MONOMER or MetaCyc_GHGT_1491_MONOMER or MetaCyc_GHGT_2804_MONOMER or MetaCyc_GHGT_2985_MONOMER or MetaCyc_GHGT_3884_MONOMER

6. Aromatic alcohol:NAD+ oxidoreductase, EC 1.1.1.1, 1.1.1.245, 1.1.1.90
   H(+) + NADH(2-) + benzaldehyde ⇌ benzyl alcohol + NAD(+)  (intracellular)
   Genes: Patl_3763 or Patl_3899

7. 4-hydroxybenzaldehyde:NAD+ oxidoreductase, EC 1.17.1.4, 1.2.1.28, 1.2.1.64, 1.2.1.67
   H2O + 4-hydroxybenzaldehyde + NAD(+) ⇌ 2 H(+) + NADH(2-) + 4-hydroxybenzoate  (intracellular)
   Genes: MetaCyc_GHGT_3967_MONOMER

Genes: Patl_3763, Patl_3899, Patl_1202, Patl_0207, Patl_1546, Patl_2942, MetaCyc_GHGT_3967_MONOMER, MetaCyc_GHGT_324_MONOMER, MetaCyc_GHGT_965_MONOMER, MetaCyc_GHGT_1399_MONOMER, MetaCyc_GHGT_1491_MONOMER, MetaCyc_GHGT_2804_MONOMER, MetaCyc_GHGT_2985_MONOMER, MetaCyc_GHGT_3884_MONOMER